# Lipopolysaccharide biosynthesis - Bdellovibrio sp. NC01
KEGG pathway bdc00540
Organism: Bdellovibrio sp. NC01 (Prokaryotes > Bacteria > Bdellovibrionota > Bdellovibrio)
Genes are placed on KEGG's reference pathway by orthology. The organism may not use every step.
Class: Metabolism > Glycan biosynthesis and metabolism

Lipopolysaccharide (LPS) is the major component of the outer membrane of Gram-negative bacteria consisting of three domains: a hydrophobic anchor called lipid A, a non-repeating core oligosaccharide (OS) and a repetitive glycan polymer called O-antigen or O-polysaccharide (O-PS). The enzymes for the biosynthesis of lipid A are well conserved among Gram-negative bacterial species. The core OS connecting lipid A with O-antigen is divided into inner and outer parts. Five core types, K-12 and R1-R4, are identified in Escherichia coli, with the common inner part composed of Kdo (ketodeoxyoctulosonic acid) and Hep (heptose) residues and the outer part made of various sugar residues. O-antigen is the most variable part used for serotyping of pathogenic Escherichia coli, where about 170 types are known. All three domains are involved in toxicity, pathogenicity, antimicrobial resistance and other activities.

KDO2-lipid A biosynthesis, Raetz pathway, LpxL-LpxM type (module M00060, partly present)
Step 1: UDP-N-acetyl-alpha-D-glucosamine => UDP-3-O-(3-hydroxytetradecanoyl)-N-acetylglucosamine. (3R)-3-Hydroxytetradecanoyl-[acyl-carrier protein] + UDP-N-acetyl-alpha-D-glucosamine <=> Acyl-carrier protein + UDP-3-O-(3-hydroxytetradecanoyl)-N-acetylglucosamine (R04567, EC 2.3.1.129). Catalysed by UDP-N-acetylglucosamine acyltransferase: DOE51_06955.
Step 2: UDP-3-O-(3-hydroxytetradecanoyl)-N-acetylglucosamine => UDP-3-O-(3-hydroxytetradecanoyl)-D-glucosamine. UDP-3-O-(3-hydroxytetradecanoyl)-N-acetylglucosamine + H2O <=> UDP-3-O-(3-hydroxytetradecanoyl)-D-glucosamine + Acetate (R04587, EC 3.5.1.108). Catalysed by UDP-3-O-[3-hydroxymyristoyl] N-acetylglucosamine deacetylase: DOE51_12395.
Step 3: UDP-3-O-(3-hydroxytetradecanoyl)-D-glucosamine => UDP-2,3-bis(3-hydroxytetradecanoyl)glucosamine. UDP-3-O-(3-hydroxytetradecanoyl)-D-glucosamine + (3R)-3-Hydroxytetradecanoyl-[acyl-carrier protein] <=> UDP-2,3-bis(3-hydroxytetradecanoyl)glucosamine + Acyl-carrier protein (R04550, EC 2.3.1.191). Catalysed by UDP-3-O-[3-hydroxymyristoyl] glucosamine N-acyltransferase: lpxD (DOE51_04500).
Step 4: UDP-2,3-bis(3-hydroxytetradecanoyl)glucosamine => Lipid X. UDP-2,3-bis(3-hydroxytetradecanoyl)glucosamine + H2O <=> UMP + Lipid X (R04549, EC 3.6.1.54). Catalysed by UDP-2,3-diacylglucosamine hydrolase: DOE51_15840.
Step 5: UDP-2,3-bis(3-hydroxytetradecanoyl)glucosamine + Lipid X => Lipid A disaccharide. UDP-2,3-bis(3-hydroxytetradecanoyl)glucosamine + Lipid X <=> UDP + Lipid A disaccharide (R04606, EC 2.4.1.182). Catalysed by lipid-A-disaccharide synthase: DOE51_06965.
Step 6: Lipid A disaccharide => 2,3,2'3'-Tetrakis(3-hydroxytetradecanoyl)-D-glucosaminyl-1,6-beta-D-glucosamine 1,4'-bisphosphate. ATP + Lipid A disaccharide <=> ADP + 2,3,2'3'-Tetrakis(3-hydroxytetradecanoyl)-D-glucosaminyl-1,6-beta-D-glucosamine 1,4'-bisphosphate (R04657, EC 2.7.1.130). Catalysed by tetraacyldisaccharide 4'-kinase: lpxK (DOE51_06970).
Step 7: 2,3,2'3'-Tetrakis(3-hydroxytetradecanoyl)-D-glucosaminyl-1,6-beta-D-glucosamine 1,4'-bisphosphate => 3-Deoxy-D-manno-octulosonyl-lipid IV(A). 2,3,2'3'-Tetrakis(3-hydroxytetradecanoyl)-D-glucosaminyl-1,6-beta-D-glucosamine 1,4'-bisphosphate + CMP-3-deoxy-D-manno-octulosonate <=> 3-Deoxy-D-manno-octulosonyl-lipid IV(A) + CMP (R04658, EC 2.4.99.12). Catalysed by 3-deoxy-D-manno-octulosonic-acid transferase: DOE51_12005.
Step 8: 3-Deoxy-D-manno-octulosonyl-lipid IV(A) => KDO2-lipid IVA. 3-Deoxy-D-manno-octulosonyl-lipid IV(A) + CMP-3-deoxy-D-manno-octulosonate <=> KDO2-lipid IVA + CMP (R05074, EC 2.4.99.13). Catalysed by 3-deoxy-D-manno-octulosonic-acid transferase: DOE51_12005.
Step 9: KDO2-lipid IVA => Lauroyl-KDO2-lipid IV(A). Dodecanoyl-[acyl-carrier protein] + KDO2-lipid IVA <=> Lauroyl-KDO2-lipid IV(A) + Acyl-carrier protein (R05146, EC 2.3.1.241). Catalysed by Kdo2-lipid IVA lauroyltransferase/acyltransferase: DOE51_06975.
Step 10: Lauroyl-KDO2-lipid IV(A) => KDO2-lipid A. Reaction R05075. No gene is listed for this step.

Further reactions
* Octadecanoyl-[acyl-carrier protein] + H. pylori KDO2-lipid IVA <=> Stearoyl-KDO2-lipid IVA + Acyl-carrier protein (R12193, EC 2.3.1.-). Catalysed by Kdo2-lipid IVA lauroyltransferase/acyltransferase: DOE51_06975.
* 3-Deoxy-D-manno-octulosonyl-lipid IV(A) + CMP-3-deoxy-D-manno-octulosonate <=> Di[3-deoxy-D-manno-octulosonyl]-lipid IV(A) + CMP (R06285, EC 2.4.99.13). Catalysed by 3-deoxy-D-manno-octulosonic-acid transferase: DOE51_12005.

Other genes on the map
* DOE51_06995: glycosyltransferase family 9 protein [K02843; EC 2.4.99.24]
